beta-D-glucuronide and D-glucuronate degradation in an organism or community that the file does not name
Subsystem of GCA_051201525.1 (dienerlab/2026_strain_course), a genome-scale metabolic model of an organism or community that the file does not name. It holds 8 reactions and 4 genes.

1. D-Galacturonate aldose-ketose-isomerase, EC 5.3.1.12
   D-Galacturonate <-> D-Tagaturonate  (cytosol)
   Genes: CP170812_1_2916
   KEGG R01983; MetaNetX MNXR100469

2. D-Galacturonate aldose-ketose-isomerase, EC 5.3.1.12
   galacturonate <-> D-Tagaturonate  (cytosol)
   Genes: CP170812_1_2916

3. beta-D-glucuronoside glucuronosohydrolase, EC 3.2.1.31
   H2O + Luteolin 7-O-[beta-D-glucuronosyl-(1->2)-beta-D-glucuronide]-4'-O-beta-D- glucuronide -> Glucuronate + Luteolin 7-O-beta-D-diglucuronide  (cytosol)
   Genes: CP170812_1_1977 or CP170812_1_596 or CP170812_1_788
   KEGG R08127; MetaNetX MNXR111706

4. D-glucuronate aldose-ketose-isomerase, EC 5.3.1.12
   Glucuronate <-> D-Fructuronate  (cytosol)
   Genes: CP170812_1_2916
   KEGG R01482; MetaNetX MNXR100468

5. D-glucuronate aldose-ketose-isomerase, EC 5.3.1.12
   beta-D-Glucuronic acid <-> D-Fructuronate  (cytosol)
   Genes: CP170812_1_2916

6. SN38 glucuronide glucuronosohydrolase, EC 3.2.1.31
   H2O + SN-38G -> Glucuronate + SN-38  (cytosol)
   Genes: CP170812_1_1977 or CP170812_1_596 or CP170812_1_788
   KEGG R08260; MetaNetX MNXR111815

7. beta-D-glucuronoside glucuronosohydrolase, EC 3.2.1.31
   H2O + Luteolin 7-O-[beta-D-glucuronosyl-(1->2)-beta-D-glucuronide]-4'-O-beta-D- glucuronide -> Luteolin 7-O-beta-D-diglucuronide + beta-D-Glucuronic acid  (cytosol)
   Genes: CP170812_1_1977 or CP170812_1_596 or CP170812_1_788

8. SN38 glucuronide glucuronosohydrolase, EC 3.2.1.31
   H2O + SN-38G -> SN-38 + beta-D-Glucuronic acid  (cytosol)
   Genes: CP170812_1_1977 or CP170812_1_596 or CP170812_1_788